The Consensus Genome-Scale Metabolic Model of Yeast (hongzhonglu/digital_cell_course): Inositol phosphate metabolism
Organism: Saccharomyces cerevisiae S288C
112 reactions and 15 genes.

1. 4PP-IP5 depyrophosphorylation to IP6 (r_0073), EC 2.7.4.21, 2.7.4.24, 3.6.1.52, 3.6.1.60
   4-diphospho-1D-myo-inositol pentakisphosphate + H2O -> H+ + myo-inositol hexakisphosphate + phosphate  (cytoplasm)
   Genes: VIP1 or DDP1
   Evidence: PMID 17412958
   KEGG R05779; MetaNetX MNXR103044
   Note: model.S(601,56) curated (PR #222) | rxnDirection curated (PR #227)

2. 5-diphosphoinositol-1,2,3,4,6-pentakisphosphate diphosphohydrolase (r_0082), EC 3.6.1.52, 3.6.1.60
   5-diphospho-1D-myo-inositol pentakisphosphate + H2O -> H+ + myo-inositol hexakisphosphate + phosphate  (cytoplasm)
   Genes: DDP1
   Evidence: PMID 10419486
   KEGG R05779; MetaNetX MNXR103044
   Note: model.S(601,65) curated (PR #222)

3. 5PP-IP5 pyrophosphorylation to 4,5-PP2-IP4 (r_0088), EC 2.7.4.21, 2.7.4.24
   5-diphospho-1D-myo-inositol pentakisphosphate + 2 H+ + phosphate <-> 4,5-bis(diphospho)-1D-myo-inositol tetrakisphosphate + H2O  (cytoplasm)
   Genes: VIP1
   Evidence: PMID 17412958

4. 5PP-IP5 pyrophosphorylation to 5,6-PP2-IP4 (r_0089), EC 2.7.4.21, 2.7.4.24
   5-diphospho-1D-myo-inositol pentakisphosphate + 2 H+ + phosphate <-> 5,6-bis(diphospho)-1D-myo-inositol tetrakisphosphate + H2O  (cytoplasm)
   Genes: VIP1
   Evidence: PMID 17412958

5. diphosphoinositol-1,3,4,6-tetrakisphosphate diphosphohydrolase (r_0357), EC 3.6.1.52, 3.6.1.60
   5,6-bis(diphospho)-1D-myo-inositol tetrakisphosphate + 3 H2O -> 3 H+ + myo-inositol 1,3,4,5,6-pentakisphosphate + 3 phosphate  (cytoplasm)
   Genes: DDP1
   Evidence: PMID 10419486
   Note: model.S(601,314) curated (PR #222)

6. 6PP-IP5 depyrophosphorylation to IP6 (r_0092), EC 2.7.4.21, 2.7.4.24, 3.6.1.52, 3.6.1.60
   6-diphospho-1D-myo-inositol pentakisphosphate + H2O -> H+ + myo-inositol hexakisphosphate + phosphate  (cytoplasm)
   Genes: VIP1 or DDP1
   Evidence: PMID 17412958
   KEGG R05779; MetaNetX MNXR103044
   Note: model.S(601,75) curated (PR #222) | rxnDirection curated (PR #227)

7. myo-inositol-1-phosphate synthase (r_0758), EC 5.5.1.4
   D-glucose 6-phosphate -> 1D-myo-inositol 1-phosphate  (cytoplasm)
   Genes: INO1
   MetaNetX MNXR101571

8. myo-inositol 1-phosphatase (r_0757), EC 3.1.3.25
   1D-myo-inositol 1-phosphate + H2O -> myo-inositol + phosphate  (cytoplasm)
   Genes: INM2 or INM1
   Evidence: PMID 10844654
   KEGG R01185; MetaNetX MNXR101570

9. PI synthase (1-16:0, 2-16:1), ER membrane (r_2454), EC 2.7.8.11
   CDP-diacylglycerol (1-16:0, 2-16:1) + myo-inositol -> 2 H+ + CMP + 1-phosphatidyl-1D-myo-inositol (1-16:0, 2-16:1)  (endoplasmic reticulum membrane)
   Genes: PIS1
   Evidence: PMID 22345606
   Note: model.S(1281,1146) curated (PR #222)

10. PI synthase (1-16:1, 2-16:1), ER membrane (r_2455), EC 2.7.8.11
   CDP-diacylglycerol (1-16:1, 2-16:1) + myo-inositol -> 2 H+ + CMP + 1-phosphatidyl-1D-myo-inositol (1-16:1, 2-16:1)  (endoplasmic reticulum membrane)
   Genes: PIS1
   Evidence: PMID 22345606
   Note: model.S(1281,1147) curated (PR #222)

11. PI synthase (1-18:0, 2-16:1), ER membrane (r_2456), EC 2.7.8.11
   CDP-diacylglycerol (1-18:0, 2-16:1) + myo-inositol -> 2 H+ + CMP + 1-phosphatidyl-1D-myo-inositol (1-18:0, 2-16:1)  (endoplasmic reticulum membrane)
   Genes: PIS1
   Evidence: PMID 22345606
   Note: model.S(1281,1148) curated (PR #222)

12. PI synthase (1-18:1, 2-16:1), ER membrane (r_2457), EC 2.7.8.11
   CDP-diacylglycerol (1-18:1, 2-16:1) + myo-inositol -> 2 H+ + CMP + 1-phosphatidyl-1D-myo-inositol (1-18:1, 2-16:1)  (endoplasmic reticulum membrane)
   Genes: PIS1
   Evidence: PMID 22345606
   Note: model.S(1281,1149) curated (PR #222)

13. PI synthase (1-16:0, 2-18:1), ER membrane (r_2458), EC 2.7.8.11
   CDP-diacylglycerol (1-16:0, 2-18:1) + myo-inositol -> 2 H+ + CMP + 1-phosphatidyl-1D-myo-inositol (1-16:0, 2-18:1)  (endoplasmic reticulum membrane)
   Genes: PIS1
   Evidence: PMID 22345606
   Note: model.S(1281,1150) curated (PR #222)

14. PI synthase (1-16:1, 2-18:1), ER membrane (r_2459), EC 2.7.8.11
   CDP-diacylglycerol (1-16:1, 2-18:1) + myo-inositol -> 2 H+ + CMP + 1-phosphatidyl-1D-myo-inositol (1-16:1, 2-18:1)  (endoplasmic reticulum membrane)
   Genes: PIS1
   Evidence: PMID 22345606
   Note: model.S(1281,1151) curated (PR #222)

15. PI synthase (1-18:0, 2-18:1), ER membrane (r_2460), EC 2.7.8.11
   CDP-diacylglycerol (1-18:0, 2-18:1) + myo-inositol -> 2 H+ + CMP + 1-phosphatidyl-1D-myo-inositol (1-18:0, 2-18:1)  (endoplasmic reticulum membrane)
   Genes: PIS1
   Evidence: PMID 22345606
   Note: model.S(1281,1152) curated (PR #222)

16. PI synthase (1-18:1, 2-18:1), ER membrane (r_2461), EC 2.7.8.11
   CDP-diacylglycerol (1-18:1, 2-18:1) + myo-inositol -> 2 H+ + CMP + 1-phosphatidyl-1D-myo-inositol (1-18:1, 2-18:1)  (endoplasmic reticulum membrane)
   Genes: PIS1
   Evidence: PMID 22345606
   Note: model.S(1281,1153) curated (PR #222)

17. phosphatidylinositol 4-kinase (1-16:0, 2-16:1), nucleus (r_2844), EC 2.7.1.67
   ATP + H+ + 1-phosphatidyl-1D-myo-inositol (1-16:0, 2-16:1) -> ADP + 1-phosphatidyl-1D-myo-inositol 4-phosphate (1-16:0, 2-16:1)  (nucleus)
   Genes: PIK1
   Evidence: PMID 22345606
   Note: model.S(607,1528) curated (PR #222)

18. PI 4-P 5-kinase (1-16:0, 2-16:1), nucleus (r_2860), EC 2.7.1.68
   ATP + H+ + 1-phosphatidyl-1D-myo-inositol 4-phosphate (1-16:0, 2-16:1) -> ADP + 1-phosphatidyl-1D-myo-inositol 4,5-bisphosphate (1-16:0, 2-16:1)  (nucleus)
   Genes: MSS4
   Evidence: PMID 22345606
   Note: model.S(607,1544) curated (PR #222)

19. phosphatidylinositol 4-kinase (1-16:1, 2-16:1), nucleus (r_2845), EC 2.7.1.67
   ATP + H+ + 1-phosphatidyl-1D-myo-inositol (1-16:1, 2-16:1) -> ADP + 1-phosphatidyl-1D-myo-inositol 4-phosphate (1-16:1, 2-16:1)  (nucleus)
   Genes: PIK1
   Evidence: PMID 22345606
   Note: model.S(607,1529) curated (PR #222)

20. PI 4-P 5-kinase (1-16:1, 2-16:1), nucleus (r_2861), EC 2.7.1.68
   ATP + H+ + 1-phosphatidyl-1D-myo-inositol 4-phosphate (1-16:1, 2-16:1) -> ADP + 1-phosphatidyl-1D-myo-inositol 4,5-bisphosphate (1-16:1, 2-16:1)  (nucleus)
   Genes: MSS4
   Evidence: PMID 22345606
   Note: model.S(607,1545) curated (PR #222)

21. phosphatidylinositol 4-kinase (1-18:0, 2-16:1), nucleus (r_2846), EC 2.7.1.67
   ATP + H+ + 1-phosphatidyl-1D-myo-inositol (1-18:0, 2-16:1) -> ADP + 1-phosphatidyl-1D-myo-inositol 4-phosphate (1-18:0, 2-16:1)  (nucleus)
   Genes: PIK1
   Evidence: PMID 22345606
   Note: model.S(607,1530) curated (PR #222)

22. PI 4-P 5-kinase (1-18:0, 2-16:1), nucleus (r_2862), EC 2.7.1.68
   ATP + H+ + 1-phosphatidyl-1D-myo-inositol 4-phosphate (1-18:0, 2-16:1) -> ADP + 1-phosphatidyl-1D-myo-inositol 4,5-bisphosphate (1-18:0, 2-16:1)  (nucleus)
   Genes: MSS4
   Evidence: PMID 22345606
   Note: model.S(607,1546) curated (PR #222)

23. phosphatidylinositol 4-kinase (1-18:1, 2-16:1), nucleus (r_2847), EC 2.7.1.67
   ATP + H+ + 1-phosphatidyl-1D-myo-inositol (1-18:1, 2-16:1) -> ADP + 1-phosphatidyl-1D-myo-inositol 4-phosphate (1-18:1, 2-16:1)  (nucleus)
   Genes: PIK1
   Evidence: PMID 22345606
   Note: model.S(607,1531) curated (PR #222)

24. PI 4-P 5-kinase (1-18:1, 2-16:1), nucleus (r_2863), EC 2.7.1.68
   ATP + H+ + 1-phosphatidyl-1D-myo-inositol 4-phosphate (1-18:1, 2-16:1) -> ADP + 1-phosphatidyl-1D-myo-inositol 4,5-bisphosphate (1-18:1, 2-16:1)  (nucleus)
   Genes: MSS4
   Evidence: PMID 22345606
   Note: model.S(607,1547) curated (PR #222)

25. phosphatidylinositol 4-kinase (1-16:0, 2-18:1), nucleus (r_2848), EC 2.7.1.67
   ATP + H+ + 1-phosphatidyl-1D-myo-inositol (1-16:0, 2-18:1) -> ADP + 1-phosphatidyl-1D-myo-inositol 4-phosphate (1-16:0, 2-18:1)  (nucleus)
   Genes: PIK1
   Evidence: PMID 22345606
   Note: model.S(607,1532) curated (PR #222)

26. PI 4-P 5-kinase (1-16:0, 2-18:1), nucleus (r_2864), EC 2.7.1.68
   ATP + H+ + 1-phosphatidyl-1D-myo-inositol 4-phosphate (1-16:0, 2-18:1) -> ADP + 1-phosphatidyl-1D-myo-inositol 4,5-bisphosphate (1-16:0, 2-18:1)  (nucleus)
   Genes: MSS4
   Evidence: PMID 22345606
   Note: model.S(607,1548) curated (PR #222)

27. phosphatidylinositol 4-kinase (1-16:1, 2-18:1), nucleus (r_2849), EC 2.7.1.67
   ATP + H+ + 1-phosphatidyl-1D-myo-inositol (1-16:1, 2-18:1) -> ADP + 1-phosphatidyl-1D-myo-inositol 4-phosphate (1-16:1, 2-18:1)  (nucleus)
   Genes: PIK1
   Evidence: PMID 22345606
   Note: model.S(607,1533) curated (PR #222)

28. PI 4-P 5-kinase (1-16:1, 2-18:1), nucleus (r_2865), EC 2.7.1.68
   ATP + H+ + 1-phosphatidyl-1D-myo-inositol 4-phosphate (1-16:1, 2-18:1) -> ADP + 1-phosphatidyl-1D-myo-inositol 4,5-bisphosphate (1-16:1, 2-18:1)  (nucleus)
   Genes: MSS4
   Evidence: PMID 22345606
   Note: model.S(607,1549) curated (PR #222)

29. phosphatidylinositol 4-kinase (1-18:0, 2-18:1), nucleus (r_2850), EC 2.7.1.67
   ATP + H+ + 1-phosphatidyl-1D-myo-inositol (1-18:0, 2-18:1) -> ADP + 1-phosphatidyl-1D-myo-inositol 4-phosphate (1-18:0, 2-18:1)  (nucleus)
   Genes: PIK1
   Evidence: PMID 22345606
   Note: model.S(607,1534) curated (PR #222)

30. PI 4-P 5-kinase (1-18:0, 2-18:1), nucleus (r_2866), EC 2.7.1.68
   ATP + H+ + 1-phosphatidyl-1D-myo-inositol 4-phosphate (1-18:0, 2-18:1) -> ADP + 1-phosphatidyl-1D-myo-inositol 4,5-bisphosphate (1-18:0, 2-18:1)  (nucleus)
   Genes: MSS4
   Evidence: PMID 22345606
   Note: model.S(607,1550) curated (PR #222)

31. phosphatidylinositol 4-kinase (1-18:1, 2-18:1), nucleus (r_2851), EC 2.7.1.67
   ATP + H+ + 1-phosphatidyl-1D-myo-inositol (1-18:1, 2-18:1) -> ADP + 1-phosphatidyl-1D-myo-inositol 4-phosphate (1-18:1, 2-18:1)  (nucleus)
   Genes: PIK1
   Evidence: PMID 22345606
   Note: model.S(607,1535) curated (PR #222)

32. PI 4-P 5-kinase (1-18:1, 2-18:1), nucleus (r_2867), EC 2.7.1.68
   ATP + H+ + 1-phosphatidyl-1D-myo-inositol 4-phosphate (1-18:1, 2-18:1) -> ADP + 1-phosphatidyl-1D-myo-inositol 4,5-bisphosphate (1-18:1, 2-18:1)  (nucleus)
   Genes: MSS4
   Evidence: PMID 22345606
   Note: model.S(607,1551) curated (PR #222)

33. PI 3-P 5-kinase (1-16:0, 2-16:1), vacuolar membrane (r_2876), EC 2.7.1.150
   H+ + ATP + 1-phosphatidyl-1D-myo-inositol 3-phosphate (1-16:0, 2-16:1) -> ADP + 1-phosphatidyl-1D-myo-inositol 3,5-bisphosphate (1-16:0, 2-16:1)  (vacuolar membrane)
   Genes: FAB1
   Evidence: PMID 22345606
   Note: model.S(1658,1560) curated (PR #222)

34. PI 3-P 5-kinase (1-16:1, 2-16:1), vacuolar membrane (r_2877), EC 2.7.1.150
   H+ + ATP + 1-phosphatidyl-1D-myo-inositol 3-phosphate (1-16:1, 2-16:1) -> ADP + 1-phosphatidyl-1D-myo-inositol 3,5-bisphosphate (1-16:1, 2-16:1)  (vacuolar membrane)
   Genes: FAB1
   Evidence: PMID 22345606
   Note: model.S(1658,1561) curated (PR #222)

35. PI 3-P 5-kinase (1-18:0, 2-16:1), vacuolar membrane (r_2878), EC 2.7.1.150
   H+ + ATP + 1-phosphatidyl-1D-myo-inositol 3-phosphate (1-18:0, 2-16:1) -> ADP + 1-phosphatidyl-1D-myo-inositol 3,5-bisphosphate (1-18:0, 2-16:1)  (vacuolar membrane)
   Genes: FAB1
   Evidence: PMID 22345606
   Note: model.S(1658,1562) curated (PR #222)

36. PI 3-P 5-kinase (1-18:1, 2-16:1), vacuolar membrane (r_2879), EC 2.7.1.150
   H+ + ATP + 1-phosphatidyl-1D-myo-inositol 3-phosphate (1-18:1, 2-16:1) -> ADP + 1-phosphatidyl-1D-myo-inositol 3,5-bisphosphate (1-18:1, 2-16:1)  (vacuolar membrane)
   Genes: FAB1
   Evidence: PMID 22345606
   Note: model.S(1658,1563) curated (PR #222)

37. PI 3-P 5-kinase (1-16:0, 2-18:1), vacuolar membrane (r_2880), EC 2.7.1.150
   H+ + ATP + 1-phosphatidyl-1D-myo-inositol 3-phosphate (1-16:0, 2-18:1) -> ADP + 1-phosphatidyl-1D-myo-inositol 3,5-bisphosphate (1-16:0, 2-18:1)  (vacuolar membrane)
   Genes: FAB1
   Evidence: PMID 22345606
   Note: model.S(1658,1564) curated (PR #222)

38. PI 3-P 5-kinase (1-16:1, 2-18:1), vacuolar membrane (r_2881), EC 2.7.1.150
   H+ + ATP + 1-phosphatidyl-1D-myo-inositol 3-phosphate (1-16:1, 2-18:1) -> ADP + 1-phosphatidyl-1D-myo-inositol 3,5-bisphosphate (1-16:1, 2-18:1)  (vacuolar membrane)
   Genes: FAB1
   Evidence: PMID 22345606
   Note: model.S(1658,1565) curated (PR #222)

39. PI 3-P 5-kinase (1-18:0, 2-18:1), vacuolar membrane (r_2882), EC 2.7.1.150
   H+ + ATP + 1-phosphatidyl-1D-myo-inositol 3-phosphate (1-18:0, 2-18:1) -> ADP + 1-phosphatidyl-1D-myo-inositol 3,5-bisphosphate (1-18:0, 2-18:1)  (vacuolar membrane)
   Genes: FAB1
   Evidence: PMID 22345606
   Note: model.S(1658,1566) curated (PR #222)

40. PI 3-P 5-kinase (1-18:1, 2-18:1), vacuolar membrane (r_2883), EC 2.7.1.150
   H+ + ATP + 1-phosphatidyl-1D-myo-inositol 3-phosphate (1-18:1, 2-18:1) -> ADP + 1-phosphatidyl-1D-myo-inositol 3,5-bisphosphate (1-18:1, 2-18:1)  (vacuolar membrane)
   Genes: FAB1
   Evidence: PMID 22345606
   Note: model.S(1658,1567) curated (PR #222)

41. PI 3-P phosphatase (1-16:0, 2-16:1), cytoplasm (r_3120), EC 3.1.3.-, 3.1.3.36, 3.1.3.64
   H2O + 1-phosphatidyl-1D-myo-inositol 3-phosphate (1-16:0, 2-16:1) -> 2 H+ + phosphate + 1-phosphatidyl-1D-myo-inositol (1-16:0, 2-16:1)  (cytoplasm)
   Genes: YMR1 or INP52 or INP53
   Evidence: PMID 22345606
   Note: model.S(601,1794) curated (PR #222)

42. PI 3-P phosphatase (1-16:1, 2-16:1), cytoplasm (r_3121), EC 3.1.3.-, 3.1.3.36, 3.1.3.64
   H2O + 1-phosphatidyl-1D-myo-inositol 3-phosphate (1-16:1, 2-16:1) -> 2 H+ + phosphate + 1-phosphatidyl-1D-myo-inositol (1-16:1, 2-16:1)  (cytoplasm)
   Genes: YMR1 or INP52 or INP53
   Evidence: PMID 22345606
   Note: model.S(601,1795) curated (PR #222)

43. PI 3-P phosphatase (1-18:0, 2-16:1), cytoplasm (r_3122), EC 3.1.3.-, 3.1.3.36, 3.1.3.64
   H2O + 1-phosphatidyl-1D-myo-inositol 3-phosphate (1-18:0, 2-16:1) -> 2 H+ + phosphate + 1-phosphatidyl-1D-myo-inositol (1-18:0, 2-16:1)  (cytoplasm)
   Genes: YMR1 or INP52 or INP53
   Evidence: PMID 22345606
   Note: model.S(601,1796) curated (PR #222)

44. PI 3-P phosphatase (1-18:1, 2-16:1), cytoplasm (r_3123), EC 3.1.3.-, 3.1.3.36, 3.1.3.64
   H2O + 1-phosphatidyl-1D-myo-inositol 3-phosphate (1-18:1, 2-16:1) -> 2 H+ + phosphate + 1-phosphatidyl-1D-myo-inositol (1-18:1, 2-16:1)  (cytoplasm)
   Genes: YMR1 or INP52 or INP53
   Evidence: PMID 22345606
   Note: model.S(601,1797) curated (PR #222)

45. PI 3-P phosphatase (1-16:0, 2-18:1), cytoplasm (r_3124), EC 3.1.3.-, 3.1.3.36, 3.1.3.64
   H2O + 1-phosphatidyl-1D-myo-inositol 3-phosphate (1-16:0, 2-18:1) -> 2 H+ + phosphate + 1-phosphatidyl-1D-myo-inositol (1-16:0, 2-18:1)  (cytoplasm)
   Genes: YMR1 or INP52 or INP53
   Evidence: PMID 22345606
   Note: model.S(601,1798) curated (PR #222)

46. PI 3-P phosphatase (1-16:1, 2-18:1), cytoplasm (r_3125), EC 3.1.3.-, 3.1.3.36, 3.1.3.64
   H2O + 1-phosphatidyl-1D-myo-inositol 3-phosphate (1-16:1, 2-18:1) -> 2 H+ + phosphate + 1-phosphatidyl-1D-myo-inositol (1-16:1, 2-18:1)  (cytoplasm)
   Genes: YMR1 or INP52 or INP53
   Evidence: PMID 22345606
   Note: model.S(601,1799) curated (PR #222)

47. PI 3-P phosphatase (1-18:0, 2-18:1), cytoplasm (r_3126), EC 3.1.3.-, 3.1.3.36, 3.1.3.64
   H2O + 1-phosphatidyl-1D-myo-inositol 3-phosphate (1-18:0, 2-18:1) -> 2 H+ + phosphate + 1-phosphatidyl-1D-myo-inositol (1-18:0, 2-18:1)  (cytoplasm)
   Genes: YMR1 or INP52 or INP53
   Evidence: PMID 22345606
   Note: model.S(601,1800) curated (PR #222)

48. PI 3-P phosphatase (1-18:1, 2-18:1), cytoplasm (r_3127), EC 3.1.3.-, 3.1.3.36, 3.1.3.64
   H2O + 1-phosphatidyl-1D-myo-inositol 3-phosphate (1-18:1, 2-18:1) -> 2 H+ + phosphate + 1-phosphatidyl-1D-myo-inositol (1-18:1, 2-18:1)  (cytoplasm)
   Genes: YMR1 or INP52 or INP53
   Evidence: PMID 22345606
   Note: model.S(601,1801) curated (PR #222)

49. PI 3-P phosphatase (1-16:0, 2-16:1), ER membrane (r_3128), EC 3.1.3.-
   H2O + 1-phosphatidyl-1D-myo-inositol 3-phosphate (1-16:0, 2-16:1) -> 2 H+ + phosphate + 1-phosphatidyl-1D-myo-inositol (1-16:0, 2-16:1)  (endoplasmic reticulum membrane)
   Genes: SAC1
   Evidence: PMID 22345606
   Note: model.S(1281,1802) curated (PR #222)

50. PI 3-P phosphatase (1-16:1, 2-16:1), ER membrane (r_3129), EC 3.1.3.-
   H2O + 1-phosphatidyl-1D-myo-inositol 3-phosphate (1-16:1, 2-16:1) -> 2 H+ + phosphate + 1-phosphatidyl-1D-myo-inositol (1-16:1, 2-16:1)  (endoplasmic reticulum membrane)
   Genes: SAC1
   Evidence: PMID 22345606
   Note: model.S(1281,1803) curated (PR #222)

51. PI 3-P phosphatase (1-18:0, 2-16:1), ER membrane (r_3130), EC 3.1.3.-
   H2O + 1-phosphatidyl-1D-myo-inositol 3-phosphate (1-18:0, 2-16:1) -> 2 H+ + phosphate + 1-phosphatidyl-1D-myo-inositol (1-18:0, 2-16:1)  (endoplasmic reticulum membrane)
   Genes: SAC1
   Evidence: PMID 22345606
   Note: model.S(1281,1804) curated (PR #222)

52. PI 3-P phosphatase (1-18:1, 2-16:1), ER membrane (r_3131), EC 3.1.3.-
   H2O + 1-phosphatidyl-1D-myo-inositol 3-phosphate (1-18:1, 2-16:1) -> 2 H+ + phosphate + 1-phosphatidyl-1D-myo-inositol (1-18:1, 2-16:1)  (endoplasmic reticulum membrane)
   Genes: SAC1
   Evidence: PMID 22345606
   Note: model.S(1281,1805) curated (PR #222)

53. PI 3-P phosphatase (1-16:0, 2-18:1), ER membrane (r_3132), EC 3.1.3.-
   H2O + 1-phosphatidyl-1D-myo-inositol 3-phosphate (1-16:0, 2-18:1) -> 2 H+ + phosphate + 1-phosphatidyl-1D-myo-inositol (1-16:0, 2-18:1)  (endoplasmic reticulum membrane)
   Genes: SAC1
   Evidence: PMID 22345606
   Note: model.S(1281,1806) curated (PR #222)

54. PI 3-P phosphatase (1-16:1, 2-18:1), ER membrane (r_3133), EC 3.1.3.-
   H2O + 1-phosphatidyl-1D-myo-inositol 3-phosphate (1-16:1, 2-18:1) -> 2 H+ + phosphate + 1-phosphatidyl-1D-myo-inositol (1-16:1, 2-18:1)  (endoplasmic reticulum membrane)
   Genes: SAC1
   Evidence: PMID 22345606
   Note: model.S(1281,1807) curated (PR #222)

55. PI 3-P phosphatase (1-18:0, 2-18:1), ER membrane (r_3134), EC 3.1.3.-
   H2O + 1-phosphatidyl-1D-myo-inositol 3-phosphate (1-18:0, 2-18:1) -> 2 H+ + phosphate + 1-phosphatidyl-1D-myo-inositol (1-18:0, 2-18:1)  (endoplasmic reticulum membrane)
   Genes: SAC1
   Evidence: PMID 22345606
   Note: model.S(1281,1808) curated (PR #222)

56. PI 3-P phosphatase (1-18:1, 2-18:1), ER membrane (r_3135), EC 3.1.3.-
   H2O + 1-phosphatidyl-1D-myo-inositol 3-phosphate (1-18:1, 2-18:1) -> 2 H+ + phosphate + 1-phosphatidyl-1D-myo-inositol (1-18:1, 2-18:1)  (endoplasmic reticulum membrane)
   Genes: SAC1
   Evidence: PMID 22345606
   Note: model.S(1281,1809) curated (PR #222)

57. PI 3-P phosphatase (1-16:0, 2-16:1), Golgi membrane (r_3136), EC 3.1.3.-
   H2O + 1-phosphatidyl-1D-myo-inositol 3-phosphate (1-16:0, 2-16:1) -> phosphate + 2 H+ + 1-phosphatidyl-1D-myo-inositol (1-16:0, 2-16:1)  (Golgi membrane)
   Genes: SAC1
   Evidence: PMID 22345606
   Note: model.S(1640,1810) curated (PR #222)

58. phosphatidylinositol 4-kinase (1-16:0, 2-16:1), Golgi membrane (r_2836), EC 2.7.1.67
   H+ + 1-phosphatidyl-1D-myo-inositol (1-16:0, 2-16:1) + ATP -> ADP + 1-phosphatidyl-1D-myo-inositol 4-phosphate (1-16:0, 2-16:1)  (Golgi membrane)
   Genes: FRQ1 and PIK1
   Evidence: PMID 22345606
   Note: model.S(1640,1520) curated (PR #222)

59. PI 4-P phosphatase (1-16:0, 2-16:1), Golgi membrane (r_3168), EC 3.1.3.-
   H2O + 1-phosphatidyl-1D-myo-inositol 4-phosphate (1-16:0, 2-16:1) -> phosphate + 2 H+ + 1-phosphatidyl-1D-myo-inositol (1-16:0, 2-16:1)  (Golgi membrane)
   Genes: SAC1
   Evidence: PMID 22345606
   Note: model.S(1640,1842) curated (PR #222)

60. PI 3-P phosphatase (1-16:1, 2-16:1), Golgi membrane (r_3137), EC 3.1.3.-
   H2O + 1-phosphatidyl-1D-myo-inositol 3-phosphate (1-16:1, 2-16:1) -> phosphate + 2 H+ + 1-phosphatidyl-1D-myo-inositol (1-16:1, 2-16:1)  (Golgi membrane)
   Genes: SAC1
   Evidence: PMID 22345606
   Note: model.S(1640,1811) curated (PR #222)

61. phosphatidylinositol 4-kinase (1-16:1, 2-16:1), Golgi membrane (r_2837), EC 2.7.1.67
   H+ + ATP + 1-phosphatidyl-1D-myo-inositol (1-16:1, 2-16:1) -> ADP + 1-phosphatidyl-1D-myo-inositol 4-phosphate (1-16:1, 2-16:1)  (Golgi membrane)
   Genes: FRQ1 and PIK1
   Evidence: PMID 22345606
   Note: model.S(1640,1521) curated (PR #222)

62. PI 4-P phosphatase (1-16:1, 2-16:1), Golgi membrane (r_3169), EC 3.1.3.-
   H2O + 1-phosphatidyl-1D-myo-inositol 4-phosphate (1-16:1, 2-16:1) -> phosphate + 2 H+ + 1-phosphatidyl-1D-myo-inositol (1-16:1, 2-16:1)  (Golgi membrane)
   Genes: SAC1
   Evidence: PMID 22345606
   Note: model.S(1640,1843) curated (PR #222)

63. PI 3-P phosphatase (1-18:0, 2-16:1), Golgi membrane (r_3138), EC 3.1.3.-
   H2O + 1-phosphatidyl-1D-myo-inositol 3-phosphate (1-18:0, 2-16:1) -> phosphate + 2 H+ + 1-phosphatidyl-1D-myo-inositol (1-18:0, 2-16:1)  (Golgi membrane)
   Genes: SAC1
   Evidence: PMID 22345606
   Note: model.S(1640,1812) curated (PR #222)

64. phosphatidylinositol 4-kinase (1-18:0, 2-16:1), Golgi membrane (r_2838), EC 2.7.1.67
   H+ + ATP + 1-phosphatidyl-1D-myo-inositol (1-18:0, 2-16:1) -> ADP + 1-phosphatidyl-1D-myo-inositol 4-phosphate (1-18:0, 2-16:1)  (Golgi membrane)
   Genes: FRQ1 and PIK1
   Evidence: PMID 22345606
   Note: model.S(1640,1522) curated (PR #222)

65. PI 4-P phosphatase (1-18:0, 2-16:1), Golgi membrane (r_3170), EC 3.1.3.-
   H2O + 1-phosphatidyl-1D-myo-inositol 4-phosphate (1-18:0, 2-16:1) -> phosphate + 2 H+ + 1-phosphatidyl-1D-myo-inositol (1-18:0, 2-16:1)  (Golgi membrane)
   Genes: SAC1
   Evidence: PMID 22345606
   Note: model.S(1640,1844) curated (PR #222)

66. PI 3-P phosphatase (1-18:1, 2-16:1), Golgi membrane (r_3139), EC 3.1.3.-
   H2O + 1-phosphatidyl-1D-myo-inositol 3-phosphate (1-18:1, 2-16:1) -> phosphate + 2 H+ + 1-phosphatidyl-1D-myo-inositol (1-18:1, 2-16:1)  (Golgi membrane)
   Genes: SAC1
   Evidence: PMID 22345606
   Note: model.S(1640,1813) curated (PR #222)

67. phosphatidylinositol 4-kinase (1-18:1, 2-16:1), Golgi membrane (r_2839), EC 2.7.1.67
   H+ + ATP + 1-phosphatidyl-1D-myo-inositol (1-18:1, 2-16:1) -> ADP + 1-phosphatidyl-1D-myo-inositol 4-phosphate (1-18:1, 2-16:1)  (Golgi membrane)
   Genes: FRQ1 and PIK1
   Evidence: PMID 22345606
   Note: model.S(1640,1523) curated (PR #222)

68. PI 4-P phosphatase (1-18:1, 2-16:1), Golgi membrane (r_3171), EC 3.1.3.-
   H2O + 1-phosphatidyl-1D-myo-inositol 4-phosphate (1-18:1, 2-16:1) -> phosphate + 2 H+ + 1-phosphatidyl-1D-myo-inositol (1-18:1, 2-16:1)  (Golgi membrane)
   Genes: SAC1
   Evidence: PMID 22345606
   Note: model.S(1640,1845) curated (PR #222)

69. PI 3-P phosphatase (1-16:0, 2-18:1), Golgi membrane (r_3140), EC 3.1.3.-
   H2O + 1-phosphatidyl-1D-myo-inositol 3-phosphate (1-16:0, 2-18:1) -> phosphate + 2 H+ + 1-phosphatidyl-1D-myo-inositol (1-16:0, 2-18:1)  (Golgi membrane)
   Genes: SAC1
   Evidence: PMID 22345606
   Note: model.S(1640,1814) curated (PR #222)

70. phosphatidylinositol 4-kinase (1-16:0, 2-18:1), Golgi membrane (r_2840), EC 2.7.1.67
   H+ + ATP + 1-phosphatidyl-1D-myo-inositol (1-16:0, 2-18:1) -> ADP + 1-phosphatidyl-1D-myo-inositol 4-phosphate (1-16:0, 2-18:1)  (Golgi membrane)
   Genes: FRQ1 and PIK1
   Evidence: PMID 22345606
   Note: model.S(1640,1524) curated (PR #222)

71. PI 4-P phosphatase (1-16:0, 2-18:1), Golgi membrane (r_3172), EC 3.1.3.-
   H2O + 1-phosphatidyl-1D-myo-inositol 4-phosphate (1-16:0, 2-18:1) -> phosphate + 2 H+ + 1-phosphatidyl-1D-myo-inositol (1-16:0, 2-18:1)  (Golgi membrane)
   Genes: SAC1
   Evidence: PMID 22345606
   Note: model.S(1640,1846) curated (PR #222)

72. PI 3-P phosphatase (1-16:1, 2-18:1), Golgi membrane (r_3141), EC 3.1.3.-
   H2O + 1-phosphatidyl-1D-myo-inositol 3-phosphate (1-16:1, 2-18:1) -> phosphate + 2 H+ + 1-phosphatidyl-1D-myo-inositol (1-16:1, 2-18:1)  (Golgi membrane)
   Genes: SAC1
   Evidence: PMID 22345606
   Note: model.S(1640,1815) curated (PR #222)

73. phosphatidylinositol 4-kinase (1-16:1, 2-18:1), Golgi membrane (r_2841), EC 2.7.1.67
   H+ + ATP + 1-phosphatidyl-1D-myo-inositol (1-16:1, 2-18:1) -> ADP + 1-phosphatidyl-1D-myo-inositol 4-phosphate (1-16:1, 2-18:1)  (Golgi membrane)
   Genes: FRQ1 and PIK1
   Evidence: PMID 22345606
   Note: model.S(1640,1525) curated (PR #222)

74. PI 4-P phosphatase (1-16:1, 2-18:1), Golgi membrane (r_3173), EC 3.1.3.-
   H2O + 1-phosphatidyl-1D-myo-inositol 4-phosphate (1-16:1, 2-18:1) -> phosphate + 2 H+ + 1-phosphatidyl-1D-myo-inositol (1-16:1, 2-18:1)  (Golgi membrane)
   Genes: SAC1
   Evidence: PMID 22345606
   Note: model.S(1640,1847) curated (PR #222)

75. PI 3-P phosphatase (1-18:0, 2-18:1), Golgi membrane (r_3142), EC 3.1.3.-
   H2O + 1-phosphatidyl-1D-myo-inositol 3-phosphate (1-18:0, 2-18:1) -> phosphate + 2 H+ + 1-phosphatidyl-1D-myo-inositol (1-18:0, 2-18:1)  (Golgi membrane)
   Genes: SAC1
   Evidence: PMID 22345606
   Note: model.S(1640,1816) curated (PR #222)

76. phosphatidylinositol 4-kinase (1-18:0, 2-18:1), Golgi membrane (r_2842), EC 2.7.1.67
   H+ + ATP + 1-phosphatidyl-1D-myo-inositol (1-18:0, 2-18:1) -> ADP + 1-phosphatidyl-1D-myo-inositol 4-phosphate (1-18:0, 2-18:1)  (Golgi membrane)
   Genes: FRQ1 and PIK1
   Evidence: PMID 22345606
   Note: model.S(1640,1526) curated (PR #222)

77. PI 4-P phosphatase (1-18:0, 2-18:1), Golgi membrane (r_3174), EC 3.1.3.-
   H2O + 1-phosphatidyl-1D-myo-inositol 4-phosphate (1-18:0, 2-18:1) -> phosphate + 2 H+ + 1-phosphatidyl-1D-myo-inositol (1-18:0, 2-18:1)  (Golgi membrane)
   Genes: SAC1
   Evidence: PMID 22345606
   Note: model.S(1640,1848) curated (PR #222)

78. PI 3-P phosphatase (1-18:1, 2-18:1), Golgi membrane (r_3143), EC 3.1.3.-
   H2O + 1-phosphatidyl-1D-myo-inositol 3-phosphate (1-18:1, 2-18:1) -> phosphate + 2 H+ + 1-phosphatidyl-1D-myo-inositol (1-18:1, 2-18:1)  (Golgi membrane)
   Genes: SAC1
   Evidence: PMID 22345606
   Note: model.S(1640,1817) curated (PR #222)

79. phosphatidylinositol 4-kinase (1-18:1, 2-18:1), Golgi membrane (r_2843), EC 2.7.1.67
   H+ + ATP + 1-phosphatidyl-1D-myo-inositol (1-18:1, 2-18:1) -> ADP + 1-phosphatidyl-1D-myo-inositol 4-phosphate (1-18:1, 2-18:1)  (Golgi membrane)
   Genes: FRQ1 and PIK1
   Evidence: PMID 22345606
   Note: model.S(1640,1527) curated (PR #222)

80. PI 4-P phosphatase (1-18:1, 2-18:1), Golgi membrane (r_3175), EC 3.1.3.-
   H2O + 1-phosphatidyl-1D-myo-inositol 4-phosphate (1-18:1, 2-18:1) -> phosphate + 2 H+ + 1-phosphatidyl-1D-myo-inositol (1-18:1, 2-18:1)  (Golgi membrane)
   Genes: SAC1
   Evidence: PMID 22345606
   Note: model.S(1640,1849) curated (PR #222)

81. PI 4-P phosphatase (1-16:0, 2-16:1), ER membrane (r_3160), EC 3.1.3.-
   H2O + 1-phosphatidyl-1D-myo-inositol 4-phosphate (1-16:0, 2-16:1) -> 2 H+ + phosphate + 1-phosphatidyl-1D-myo-inositol (1-16:0, 2-16:1)  (endoplasmic reticulum membrane)
   Genes: SAC1
   Evidence: PMID 22345606
   Note: model.S(1281,1834) curated (PR #222)

82. PI 4-P phosphatase (1-16:1, 2-16:1), ER membrane (r_3161), EC 3.1.3.-
   H2O + 1-phosphatidyl-1D-myo-inositol 4-phosphate (1-16:1, 2-16:1) -> 2 H+ + phosphate + 1-phosphatidyl-1D-myo-inositol (1-16:1, 2-16:1)  (endoplasmic reticulum membrane)
   Genes: SAC1
   Evidence: PMID 22345606
   Note: model.S(1281,1835) curated (PR #222)

83. PI 4-P phosphatase (1-18:0, 2-16:1), ER membrane (r_3162), EC 3.1.3.-
   H2O + 1-phosphatidyl-1D-myo-inositol 4-phosphate (1-18:0, 2-16:1) -> 2 H+ + phosphate + 1-phosphatidyl-1D-myo-inositol (1-18:0, 2-16:1)  (endoplasmic reticulum membrane)
   Genes: SAC1
   Evidence: PMID 22345606
   Note: model.S(1281,1836) curated (PR #222)

84. PI 4-P phosphatase (1-18:1, 2-16:1), ER membrane (r_3163), EC 3.1.3.-
   H2O + 1-phosphatidyl-1D-myo-inositol 4-phosphate (1-18:1, 2-16:1) -> 2 H+ + phosphate + 1-phosphatidyl-1D-myo-inositol (1-18:1, 2-16:1)  (endoplasmic reticulum membrane)
   Genes: SAC1
   Evidence: PMID 22345606
   Note: model.S(1281,1837) curated (PR #222)

85. PI 4-P phosphatase (1-16:0, 2-18:1), ER membrane (r_3164), EC 3.1.3.-
   H2O + 1-phosphatidyl-1D-myo-inositol 4-phosphate (1-16:0, 2-18:1) -> 2 H+ + phosphate + 1-phosphatidyl-1D-myo-inositol (1-16:0, 2-18:1)  (endoplasmic reticulum membrane)
   Genes: SAC1
   Evidence: PMID 22345606
   Note: model.S(1281,1838) curated (PR #222)

86. PI 4-P phosphatase (1-16:1, 2-18:1), ER membrane (r_3165), EC 3.1.3.-
   H2O + 1-phosphatidyl-1D-myo-inositol 4-phosphate (1-16:1, 2-18:1) -> 2 H+ + phosphate + 1-phosphatidyl-1D-myo-inositol (1-16:1, 2-18:1)  (endoplasmic reticulum membrane)
   Genes: SAC1
   Evidence: PMID 22345606
   Note: model.S(1281,1839) curated (PR #222)

87. PI 4-P phosphatase (1-18:0, 2-18:1), ER membrane (r_3166), EC 3.1.3.-
   H2O + 1-phosphatidyl-1D-myo-inositol 4-phosphate (1-18:0, 2-18:1) -> 2 H+ + phosphate + 1-phosphatidyl-1D-myo-inositol (1-18:0, 2-18:1)  (endoplasmic reticulum membrane)
   Genes: SAC1
   Evidence: PMID 22345606
   Note: model.S(1281,1840) curated (PR #222)

88. PI 4-P phosphatase (1-18:1, 2-18:1), ER membrane (r_3167), EC 3.1.3.-
   H2O + 1-phosphatidyl-1D-myo-inositol 4-phosphate (1-18:1, 2-18:1) -> 2 H+ + phosphate + 1-phosphatidyl-1D-myo-inositol (1-18:1, 2-18:1)  (endoplasmic reticulum membrane)
   Genes: SAC1
   Evidence: PMID 22345606
   Note: model.S(1281,1841) curated (PR #222)

89. PI 4,5-P2 phosphatase (1-16:0, 2-16:1), cytoplasm (r_3200), EC 3.1.3.-, 3.1.3.36
   H2O + 1-phosphatidyl-1D-myo-inositol 4,5-bisphosphate (1-16:0, 2-16:1) -> 2 H+ + phosphate + 1-phosphatidyl-1D-myo-inositol 4-phosphate (1-16:0, 2-16:1)  (cytoplasm)
   Genes: INP51 or INP52 or INP53
   Evidence: PMID 22345606
   Note: model.S(601,1874) curated (PR #222)

90. PI 4,5-P2 phosphatase (1-16:1, 2-16:1), cytoplasm (r_3201), EC 3.1.3.-, 3.1.3.36
   H2O + 1-phosphatidyl-1D-myo-inositol 4,5-bisphosphate (1-16:1, 2-16:1) -> 2 H+ + phosphate + 1-phosphatidyl-1D-myo-inositol 4-phosphate (1-16:1, 2-16:1)  (cytoplasm)
   Genes: INP51 or INP52 or INP53
   Evidence: PMID 22345606
   Note: model.S(601,1875) curated (PR #222)

91. PI 4,5-P2 phosphatase (1-18:0, 2-16:1), cytoplasm (r_3202), EC 3.1.3.-, 3.1.3.36
   H2O + 1-phosphatidyl-1D-myo-inositol 4,5-bisphosphate (1-18:0, 2-16:1) -> 2 H+ + phosphate + 1-phosphatidyl-1D-myo-inositol 4-phosphate (1-18:0, 2-16:1)  (cytoplasm)
   Genes: INP51 or INP52 or INP53
   Evidence: PMID 22345606
   Note: model.S(601,1876) curated (PR #222)

92. PI 4,5-P2 phosphatase (1-18:1, 2-16:1), cytoplasm (r_3203), EC 3.1.3.-, 3.1.3.36
   H2O + 1-phosphatidyl-1D-myo-inositol 4,5-bisphosphate (1-18:1, 2-16:1) -> 2 H+ + phosphate + 1-phosphatidyl-1D-myo-inositol 4-phosphate (1-18:1, 2-16:1)  (cytoplasm)
   Genes: INP51 or INP52 or INP53
   Evidence: PMID 22345606
   Note: model.S(601,1877) curated (PR #222)

93. PI 4,5-P2 phosphatase (1-16:0, 2-18:1), cytoplasm (r_3204), EC 3.1.3.-, 3.1.3.36
   H2O + 1-phosphatidyl-1D-myo-inositol 4,5-bisphosphate (1-16:0, 2-18:1) -> 2 H+ + phosphate + 1-phosphatidyl-1D-myo-inositol 4-phosphate (1-16:0, 2-18:1)  (cytoplasm)
   Genes: INP51 or INP52 or INP53
   Evidence: PMID 22345606
   Note: model.S(601,1878) curated (PR #222)

94. PI 4,5-P2 phosphatase (1-16:1, 2-18:1), cytoplasm (r_3205), EC 3.1.3.-, 3.1.3.36
   H2O + 1-phosphatidyl-1D-myo-inositol 4,5-bisphosphate (1-16:1, 2-18:1) -> 2 H+ + phosphate + 1-phosphatidyl-1D-myo-inositol 4-phosphate (1-16:1, 2-18:1)  (cytoplasm)
   Genes: INP51 or INP52 or INP53
   Evidence: PMID 22345606
   Note: model.S(601,1879) curated (PR #222)

95. PI 4,5-P2 phosphatase (1-18:0, 2-18:1), cytoplasm (r_3206), EC 3.1.3.-, 3.1.3.36
   H2O + 1-phosphatidyl-1D-myo-inositol 4,5-bisphosphate (1-18:0, 2-18:1) -> 2 H+ + phosphate + 1-phosphatidyl-1D-myo-inositol 4-phosphate (1-18:0, 2-18:1)  (cytoplasm)
   Genes: INP51 or INP52 or INP53
   Evidence: PMID 22345606
   Note: model.S(601,1880) curated (PR #222)

96. PI 4,5-P2 phosphatase (1-18:1, 2-18:1), cytoplasm (r_3207), EC 3.1.3.-, 3.1.3.36
   H2O + 1-phosphatidyl-1D-myo-inositol 4,5-bisphosphate (1-18:1, 2-18:1) -> 2 H+ + phosphate + 1-phosphatidyl-1D-myo-inositol 4-phosphate (1-18:1, 2-18:1)  (cytoplasm)
   Genes: INP51 or INP52 or INP53
   Evidence: PMID 22345606
   Note: model.S(601,1881) curated (PR #222)

97. PI 4-P 5-kinase (1-16:0, 2-16:1), cell envelope (r_2868), EC 2.7.1.68
   H+ + ATP + 1-phosphatidyl-1D-myo-inositol 4-phosphate (1-16:0, 2-16:1) -> ADP + 1-phosphatidyl-1D-myo-inositol 4,5-bisphosphate (1-16:0, 2-16:1)  (cell envelope)
   Genes: MSS4
   Evidence: PMID 22345606
   Note: model.S(600,1552) curated (PR #222)

98. PI 4,5-P2 phosphatase (1-16:0, 2-16:1), cell envelope (r_3192), EC 3.1.3.-, 3.1.3.36
   1-phosphatidyl-1D-myo-inositol 4,5-bisphosphate (1-16:0, 2-16:1) + H2O -> 2 H+ + 1-phosphatidyl-1D-myo-inositol 4-phosphate (1-16:0, 2-16:1) + phosphate  (cell envelope)
   Genes: INP51 or INP52 or INP53
   Evidence: PMID 22345606
   Note: model.S(600,1866) curated (PR #222)

99. PI 4-P 5-kinase (1-16:1, 2-16:1), cell envelope (r_2869), EC 2.7.1.68
   H+ + ATP + 1-phosphatidyl-1D-myo-inositol 4-phosphate (1-16:1, 2-16:1) -> ADP + 1-phosphatidyl-1D-myo-inositol 4,5-bisphosphate (1-16:1, 2-16:1)  (cell envelope)
   Genes: MSS4
   Evidence: PMID 22345606
   Note: model.S(600,1553) curated (PR #222)

100. PI 4,5-P2 phosphatase (1-16:1, 2-16:1), cell envelope (r_3193), EC 3.1.3.-, 3.1.3.36
   1-phosphatidyl-1D-myo-inositol 4,5-bisphosphate (1-16:1, 2-16:1) + H2O -> 2 H+ + 1-phosphatidyl-1D-myo-inositol 4-phosphate (1-16:1, 2-16:1) + phosphate  (cell envelope)
   Genes: INP51 or INP52 or INP53
   Evidence: PMID 22345606
   Note: model.S(600,1867) curated (PR #222)

101. PI 4-P 5-kinase (1-18:0, 2-16:1), cell envelope (r_2870), EC 2.7.1.68
   H+ + ATP + 1-phosphatidyl-1D-myo-inositol 4-phosphate (1-18:0, 2-16:1) -> ADP + 1-phosphatidyl-1D-myo-inositol 4,5-bisphosphate (1-18:0, 2-16:1)  (cell envelope)
   Genes: MSS4
   Evidence: PMID 22345606
   Note: model.S(600,1554) curated (PR #222)

102. PI 4,5-P2 phosphatase (1-18:0, 2-16:1), cell envelope (r_3194), EC 3.1.3.-, 3.1.3.36
   1-phosphatidyl-1D-myo-inositol 4,5-bisphosphate (1-18:0, 2-16:1) + H2O -> 2 H+ + 1-phosphatidyl-1D-myo-inositol 4-phosphate (1-18:0, 2-16:1) + phosphate  (cell envelope)
   Genes: INP51 or INP52 or INP53
   Evidence: PMID 22345606
   Note: model.S(600,1868) curated (PR #222)

103. PI 4-P 5-kinase (1-18:1, 2-16:1), cell envelope (r_2871), EC 2.7.1.68
   H+ + ATP + 1-phosphatidyl-1D-myo-inositol 4-phosphate (1-18:1, 2-16:1) -> ADP + 1-phosphatidyl-1D-myo-inositol 4,5-bisphosphate (1-18:1, 2-16:1)  (cell envelope)
   Genes: MSS4
   Evidence: PMID 22345606
   Note: model.S(600,1555) curated (PR #222)

104. PI 4,5-P2 phosphatase (1-18:1, 2-16:1), cell envelope (r_3195), EC 3.1.3.-, 3.1.3.36
   1-phosphatidyl-1D-myo-inositol 4,5-bisphosphate (1-18:1, 2-16:1) + H2O -> 2 H+ + 1-phosphatidyl-1D-myo-inositol 4-phosphate (1-18:1, 2-16:1) + phosphate  (cell envelope)
   Genes: INP51 or INP52 or INP53
   Evidence: PMID 22345606
   Note: model.S(600,1869) curated (PR #222)

105. PI 4-P 5-kinase (1-16:0, 2-18:1), cell envelope (r_2872), EC 2.7.1.68
   H+ + ATP + 1-phosphatidyl-1D-myo-inositol 4-phosphate (1-16:0, 2-18:1) -> ADP + 1-phosphatidyl-1D-myo-inositol 4,5-bisphosphate (1-16:0, 2-18:1)  (cell envelope)
   Genes: MSS4
   Evidence: PMID 22345606
   Note: model.S(600,1556) curated (PR #222)

106. PI 4,5-P2 phosphatase (1-16:0, 2-18:1), cell envelope (r_3196), EC 3.1.3.-, 3.1.3.36
   1-phosphatidyl-1D-myo-inositol 4,5-bisphosphate (1-16:0, 2-18:1) + H2O -> 2 H+ + 1-phosphatidyl-1D-myo-inositol 4-phosphate (1-16:0, 2-18:1) + phosphate  (cell envelope)
   Genes: INP51 or INP52 or INP53
   Evidence: PMID 22345606
   Note: model.S(600,1870) curated (PR #222)

107. PI 4-P 5-kinase (1-16:1, 2-18:1), cell envelope (r_2873), EC 2.7.1.68
   H+ + ATP + 1-phosphatidyl-1D-myo-inositol 4-phosphate (1-16:1, 2-18:1) -> ADP + 1-phosphatidyl-1D-myo-inositol 4,5-bisphosphate (1-16:1, 2-18:1)  (cell envelope)
   Genes: MSS4
   Evidence: PMID 22345606
   Note: model.S(600,1557) curated (PR #222)

108. PI 4,5-P2 phosphatase (1-16:1, 2-18:1), cell envelope (r_3197), EC 3.1.3.-, 3.1.3.36
   1-phosphatidyl-1D-myo-inositol 4,5-bisphosphate (1-16:1, 2-18:1) + H2O -> 2 H+ + 1-phosphatidyl-1D-myo-inositol 4-phosphate (1-16:1, 2-18:1) + phosphate  (cell envelope)
   Genes: INP51 or INP52 or INP53
   Evidence: PMID 22345606
   Note: model.S(600,1871) curated (PR #222)

109. PI 4-P 5-kinase (1-18:0, 2-18:1), cell envelope (r_2874), EC 2.7.1.68
   H+ + ATP + 1-phosphatidyl-1D-myo-inositol 4-phosphate (1-18:0, 2-18:1) -> ADP + 1-phosphatidyl-1D-myo-inositol 4,5-bisphosphate (1-18:0, 2-18:1)  (cell envelope)
   Genes: MSS4
   Evidence: PMID 22345606
   Note: model.S(600,1558) curated (PR #222)

110. PI 4,5-P2 phosphatase (1-18:0, 2-18:1), cell envelope (r_3198), EC 3.1.3.-, 3.1.3.36
   1-phosphatidyl-1D-myo-inositol 4,5-bisphosphate (1-18:0, 2-18:1) + H2O -> 2 H+ + 1-phosphatidyl-1D-myo-inositol 4-phosphate (1-18:0, 2-18:1) + phosphate  (cell envelope)
   Genes: INP51 or INP52 or INP53
   Evidence: PMID 22345606
   Note: model.S(600,1872) curated (PR #222)

111. PI 4-P 5-kinase (1-18:1, 2-18:1), cell envelope (r_2875), EC 2.7.1.68
   H+ + ATP + 1-phosphatidyl-1D-myo-inositol 4-phosphate (1-18:1, 2-18:1) -> ADP + 1-phosphatidyl-1D-myo-inositol 4,5-bisphosphate (1-18:1, 2-18:1)  (cell envelope)
   Genes: MSS4
   Evidence: PMID 22345606
   Note: model.S(600,1559) curated (PR #222)

112. PI 4,5-P2 phosphatase (1-18:1, 2-18:1), cell envelope (r_3199), EC 3.1.3.-, 3.1.3.36
   1-phosphatidyl-1D-myo-inositol 4,5-bisphosphate (1-18:1, 2-18:1) + H2O -> 2 H+ + 1-phosphatidyl-1D-myo-inositol 4-phosphate (1-18:1, 2-18:1) + phosphate  (cell envelope)
   Genes: INP51 or INP52 or INP53
   Evidence: PMID 22345606
   Note: model.S(600,1873) curated (PR #222)